One subsystem of Path2Models BMID000000141153, a genome-scale metabolic model of Chlorobium limicola (strain DSM 245 / NBRC 103803): 23 reactions and 42 genes.
The model assigns no subsystems; reactions are grouped by the KEGG pathway of their KEGG reaction, so a group may be only a fragment of its pathway. Arrows are two-way because the pipeline did not curate directions.

1. D-fructose-1,6-bisphosphate D-glyceraldehyde-3-phosphate-lyase (glycerone-phosphate-forming), EC 4.1.2.13
   D-fructofuranose 1,6-bisphosphate(4-) ⇌ D-glyceraldehyde 3-phosphate + glycerone phosphate  (intracellular)
   Genes: Clim_1253 or Clim_1927 or MetaCyc_GHUH_2019_MONOMER or MetaCyc_GHUH_1284_MONOMER or MetaCyc_GHUH_1974_MONOMER

2. ATP:D-fructose-6-phosphate 1-phosphotransferase, EC 2.7.1.11
   H(+) + D-fructofuranose 1,6-bisphosphate(4-) + ADP ⇌ ATP + beta-D-fructofuranose 6-phosphate(2-)  (intracellular)
   Genes: Clim_0452 or Clim_0557 or MetaCyc_GHUH_474_MONOMER

3. D-Fructose-1,6-bisphosphate 1-phosphohydrolase, EC 3.1.3.11
   H2O + D-fructofuranose 1,6-bisphosphate(4-) ⇌ beta-D-fructofuranose 6-phosphate(2-) + phosphate  (intracellular)
   Genes: Clim_0557 or Clim_0452 or MetaCyc_GHUH_585_MONOMER

4. (S)-malate:NAD+ oxidoreductase, EC 1.1.1.299, 1.1.1.37, 1.1.1.38
   H(+) + NADH(2-) + oxaloacetate ⇌ NAD(+) + (S)-malate  (intracellular)
   Genes: Clim_1713 or MetaCyc_GHUH_1524_MONOMER

5. 3-Phospho-D-glycerate:NAD+ 2-oxidoreductase, EC 1.1.1.95
   H(+) + NADH(2-) + 3-phospho-hydroxypyruvate ⇌ 3-phospho-D-glycerate + NAD(+)  (intracellular)
   Genes: Clim_0967 or Clim_1897 or MetaCyc_GHUH_997_MONOMER

6. 2-Phospho-D-glycerate 2,3-phosphomutase, EC 5.4.2.1, 5.4.2.4
   3-phospho-D-glycerate ⇌ 2-phospho-D-glycerate  (intracellular)
   Genes: Clim_1938 or MetaCyc_GHUH_1986_MONOMER

7. 2-phospho-D-glycerate hydro-lyase (phosphoenolpyruvate-forming), EC 4.2.1.11
   H2O + phosphoenolpyruvate ⇌ 2-phospho-D-glycerate  (intracellular)
   Genes: Clim_0186 or MetaCyc_GHUH_199_MONOMER

8. methanol:NAD+ oxidoreductase, EC 1.1.1.244
   H(+) + NADH(2-) + formaldehyde ⇌ methanol + NAD(+)  (intracellular)
   Genes: Clim_0134

9. Methanol:oxygen oxidereductase, EC 1.1.3.13
   hydrogen peroxide + formaldehyde ⇌ methanol + dioxygen  (intracellular)
   Genes: Clim_0134

10. methanol:ferricytochrome-c oxidoreductase, EC 1.1.2.7
   2 H(+) + 2 ferrocytochrome c + formaldehyde ⇌ methanol + 2 ferricytochrome c  (intracellular)
   Genes: Clim_0134

11. O-phospho-L-serine phosphohydrolase, EC 3.1.3.2, 3.1.3.26, 3.1.3.3, 3.1.3.8
   H2O + O-phospho-L-serine ⇌ L-serine + phosphate  (intracellular)
   Genes: Clim_0216 or MetaCyc_GHUH_233_MONOMER

12. 5,10-Methylenetetrahydrofolate:glycine hydroxymethyltransferase, EC 2.1.2.1
   (6R)-5,10-methylenetetrahydrofolate + H2O + glycine ⇌ L-serine + (6S)-5,6,7,8-tetrahydrofolate  (intracellular)
   Genes: Clim_1965 or Clim_0417 or MetaCyc_GHUH_2013_MONOMER

13. 5,10-methylenetetrahydromethanopterin:glycine hydroxymethyltransferase, EC 2.1.2.-, 2.1.2.1
   H2O + glycine + 5,10-methylenetetrahydromethanopterin(3-) ⇌ L-serine + 5,6,7,8-tetrahydromethanopterin(3-)  (intracellular)
   Genes: Clim_1965

14. L-Serine:glyoxylate aminotransferase, EC 2.6.1.45
   L-serine + glyoxylate ⇌ glycine + 3-hydroxypyruvate  (intracellular)
   Genes: Clim_1965 or MetaCyc_GHUH_2350_MONOMER

15. ATP:acetate phosphotransferase, EC 2.7.2.1, 2.7.2.15
   acetyl phosphate(2-) + ADP ⇌ acetate + ATP  (intracellular)
   Genes: Clim_1325 or MetaCyc_GHUH_1356_MONOMER

16. Acetate:CoA ligase (AMP-forming), EC 6.2.1.1
   diphosphate(3-) + AMP + acetyl-CoA(4-) ⇌ CoA + acetate + ATP  (intracellular)
   Genes: Clim_0597 or MetaCyc_GHUH_625_MONOMER

17. phosphate:oxaloacetate carboxy-lyase (adding phosphate;phosphoenolpyruvate-forming), EC 4.1.1.31
   H(+) + oxaloacetate + phosphate ⇌ CO(2) + H2O + phosphoenolpyruvate  (intracellular)
   Genes: Clim_0606 or Clim_0031

18. pyruvate:ferredoxin 2-oxidoreductase (CoA-acetylating), EC 1.2.7.-, 1.2.7.1
   H(+) + CO(2) + reduced ferredoxin + acetyl-CoA(4-) ⇌ CoA + oxidized ferredoxin + pyruvate  (intracellular)
   Genes: Clim_0618 or Clim_1379 or Clim_1494 or MetaCyc_GHUH_1154_MONOMER

19. ATP:pyruvate,water phosphotransferase, EC 2.7.9.2
   H2O + pyruvate + ATP ⇌ 2 H(+) + AMP + phosphoenolpyruvate + phosphate  (intracellular)

20. Hydrogen:Coenzyme F420 oxidoreductase, EC 1.12.98.1
   H(+) + reduced coenzyme F420 ⇌ H(+) + coenzyme gamma-F420-2(4-) + H2  (intracellular)
   Genes: Clim_0952 or Clim_1791 or MetaCyc_GHUH_982_MONOMER or MetaCyc_GHUH_1837_MONOMER

21. Coenzyme B:coenzyme M:methanophenazine oxidoreductase, EC 1.8.98.1
   methanophenazine + coenzyme M + Coenzyme B ⇌ CoM-S-S-CoB(4-) + dihydromethanophenazine  (intracellular)
   Genes: Clim_1200 or Clim_1201 or Clim_2342

22. acetyl-CoA:phosphate acetyltransferase, EC 2.3.1.8
   CoA + acetyl phosphate(2-) ⇌ acetyl-CoA(4-) + phosphate  (intracellular)

23. 3-Phosphoserine:2-oxoglutarate aminotransferase, EC 2.6.1.52
   2-oxoglutarate + O-phospho-L-serine ⇌ 3-phospho-hydroxypyruvate + L-glutamate  (intracellular)

Genes: Clim_1253, Clim_1927, MetaCyc_GHUH_2019_MONOMER, MetaCyc_GHUH_1284_MONOMER, MetaCyc_GHUH_1974_MONOMER, Clim_0186, MetaCyc_GHUH_199_MONOMER, Clim_1938, MetaCyc_GHUH_1986_MONOMER, Clim_0452, Clim_0557, MetaCyc_GHUH_474_MONOMER, MetaCyc_GHUH_585_MONOMER, Clim_0597, MetaCyc_GHUH_625_MONOMER, Clim_1713, MetaCyc_GHUH_1524_MONOMER, Clim_0967, Clim_1897, MetaCyc_GHUH_997_MONOMER, Clim_0216, MetaCyc_GHUH_233_MONOMER, Clim_1965, Clim_0417, MetaCyc_GHUH_2013_MONOMER, Clim_1325, MetaCyc_GHUH_1356_MONOMER, Clim_0606, Clim_0031, Clim_0952, Clim_1791, MetaCyc_GHUH_982_MONOMER, MetaCyc_GHUH_1837_MONOMER, Clim_1200, Clim_1201, Clim_2342, Clim_0618, Clim_1379, Clim_1494, MetaCyc_GHUH_1154_MONOMER, Clim_0134, MetaCyc_GHUH_2350_MONOMER

Subsystem: Methane metabolism